One subsystem of Path2Models BMID000000141844, a genome-scale metabolic model of Thermovibrio ammonificans (strain DSM 15698 / JCM 12110 / HB-1): 3 reactions and 3 genes.
The model assigns no subsystems; reactions are grouped by the KEGG pathway of their KEGG reaction, so a group may be only a fragment of its pathway. Arrows are two-way because the pipeline did not curate directions.

reaction | equation | compartment | EC | gene rule | PMID
L-Valine:2-oxoglutarate aminotransferase | 3-methyl-2-oxobutanoate + L-glutamate <=> L-valine zwitterion + 2-oxoglutarate | intracellular | 2.6.1.42, 2.6.1.6 | Theam_0842 or Theam_1095 or MetaCyc_GI3X_1119_MONOMER | -
L-Isoleucine:2-oxoglutarate aminotransferase | 2-oxoglutarate + L-isoleucine zwitterion <=> (S)-3-methyl-2-oxovalerate + L-glutamate | intracellular | 2.6.1.42, 2.6.1.67 | Theam_0842 or Theam_1095 or MetaCyc_GI3X_1119_MONOMER | -
L-Leucine:2-oxoglutarate aminotransferase | 4-methyl-2-oxopentanoate + L-glutamate <=> L-leucine zwitterion + 2-oxoglutarate | intracellular | 2.6.1.42, 2.6.1.6, 2.6.1.67 | Theam_0842 or Theam_1095 or MetaCyc_GI3X_1119_MONOMER | -

Subsystem: Glucosinolate biosynthesis